2-Oxocarboxylic acid metabolism - Qipengyuania rhodophyticola
KEGG pathway qip01210
Organism: Qipengyuania rhodophyticola (Prokaryotes > Bacteria > Alphaproteobacteria > Qipengyuania)
Genes are placed on KEGG's reference pathway by orthology. The organism may not use every step.
Only part of this genome's gene assignments is listed here.
Class: Pathway map

2-Oxocarboxylic acids, also called 2-oxo acids and alpha-keto acids, are the most elementary set of metabolites that includes pyruvate (2-oxopropanoate), 2-oxobutanoate, oxaloacetate (2-oxosuccinate) and 2-oxoglutarate. This diagram illustrates the architecture of chain extension and modification reaction modules for 2-oxocarboxylic acids. The chain extension module RM001 is a tricarboxylic pathway where acetyl-CoA derived carbon is used to extend the chain length by one. The chain modification modules RM002 (including RM032) and RM033, together with a reductive amination step (RC00006 or RC00036), generate basic and branched-chain amino acids, respectively. The modification module RM030 is used in the biosynthesis of glucosinolates, a class of plant secondary metabolites, for conversion to oxime followed by addition of thio-glucose moiety. Furthermore, the chain extension from 2-oxoadipate to 2-oxosuberate is followed by coenzyme B biosynthesis in methonogenic archaea.

Reactions
  2-Oxoglutarate => Succinyl-CoA. 2-Oxoglutarate + CoA + NAD+ <=> Succinyl-CoA + CO2 + NADH + H+ (R08549, EC 1.2.1.105). Catalysed by dihydrolipoyl dehydrogenase: lpdA (ACFCXQ_10715), lpdA (ACFCXQ_12245).
  2-Oxoadipate => Glutaryl-CoA. 2-Oxoadipate + CoA + NAD+ <=> Glutaryl-CoA + CO2 + NADH + H+ (R01933, EC 1.2.1.-). Catalysed by dihydrolipoyl dehydrogenase: lpdA.
  Pyruvate => Acetyl-CoA. Pyruvate + CoA + NAD+ <=> Acetyl-CoA + CO2 + NADH + H+ (R00209, EC 1.2.1.104). Catalysed by dihydrolipoyl dehydrogenase: lpdA.
  3-Methyl-2-oxobutanoic acid => 2-Methylpropanoyl-CoA. 3-Methyl-2-oxobutanoic acid + CoA + NAD+ <=> 2-Methylpropanoyl-CoA + CO2 + NADH + H+ (R01210, EC 1.2.1.25). Catalysed by dihydrolipoyl dehydrogenase: lpdA.
  (S)-3-Methyl-2-oxopentanoic acid => (S)-2-Methylbutanoyl-CoA. (S)-3-Methyl-2-oxopentanoic acid + CoA + NAD+ <=> (S)-2-Methylbutanoyl-CoA + CO2 + NADH + H+ (R03171, EC 1.2.1.25). Catalysed by dihydrolipoyl dehydrogenase: lpdA.
  4-Methyl-2-oxopentanoate => 3-Methylbutanoyl-CoA. 4-Methyl-2-oxopentanoate + CoA + NAD+ <=> 3-Methylbutanoyl-CoA + CO2 + NADH + H+ (R01651, EC 1.2.1.25). Catalysed by dihydrolipoyl dehydrogenase: lpdA.
